One subsystem of Mada85 (Talon-Jost/SynCom), a genome-scale metabolic model of an organism or community that the file does not name: 4 reactions and 1 gene.

- H2O + PPi → 2 Phosphate + H+ in the cytosol. diphosphate phosphohydrolase (EC 3.6.1.1), encoded by gnl_DSMZ_unitig_0_quiver_consensus_2714813_2715292. KEGG R00004; MetaNetX MNXR100808.
- H2O + Triphosphate → PPi + Phosphate + H+ in the cytosol. Triphosphate phosphohydrolase (EC 3.6.1.1), encoded by gnl_DSMZ_unitig_0_quiver_consensus_2714813_2715292. KEGG R00138; MetaNetX MNXR103069.
- PRPP + Adenine → PPi + H+ + AMP in the cytosol. AMP:diphosphate phospho-D-ribosyltransferase (EC 2.4.2.8), no gene assigned. KEGG R00190; MetaNetX MNXR95482.
- PRPP + Guanine → PPi + H+ + GMP in the cytosol. GMP:diphosphate 5-phospho-alpha-D-ribosyltransferase (EC 2.4.2.8), no gene assigned. KEGG R01229; MetaNetX MNXR100409.

Subsystem: glyphosate degradation III